# Fatty acid metabolism - Phytohabitans suffuscus
KEGG pathway psuu01212
Organism: Phytohabitans suffuscus (Prokaryotes > Bacteria > Actinomycetota > Phytohabitans)
Projected from a reference pathway through KEGG orthologs, so not all of it need apply to this organism.
Class: Pathway map

beta-Oxidation (module M00087, complete in this genome)
1) Palmitoyl-CoA => trans-Hexadec-2-enoyl-CoA. Palmitoyl-CoA + FAD <=> trans-Hexadec-2-enoyl-CoA + FADH2 (R01279, EC 1.3.8.7, 1.3.8.8). Catalysed by acyl-CoA dehydrogenase: Psuf_000940, acd_1 (Psuf_003730), Psuf_010760, Psuf_012000, acd_2 (Psuf_058980), acd_3 (Psuf_059280), Psuf_065350, acd_4 (Psuf_087900); long-chain-acyl-CoA dehydrogenase: Psuf_050940.
2) trans-Hexadec-2-enoyl-CoA <=> (S)-3-Hydroxyhexadecanoyl-CoA. (S)-3-Hydroxyhexadecanoyl-CoA <=> trans-Hexadec-2-enoyl-CoA + H2O (R04738, EC 4.2.1.17). Catalysed by enoyl-CoA hydratase: Psuf_047520, Psuf_059350; 3-hydroxyacyl-CoA dehydrogenase / enoyl-CoA hydratase / 3-hydroxybutyryl-CoA epimerase: Psuf_001520.
3) (S)-3-Hydroxyhexadecanoyl-CoA <=> 3-Oxopalmitoyl-CoA. (S)-3-Hydroxyhexadecanoyl-CoA + NAD+ <=> 3-Oxopalmitoyl-CoA + NADH + H+ (R04737, EC 1.1.1.35). Catalysed by 3-hydroxyacyl-CoA dehydrogenase / enoyl-CoA hydratase / 3-hydroxybutyryl-CoA epimerase: Psuf_001520.
4) 3-Oxopalmitoyl-CoA <=> Tetradecanoyl-CoA + Acetyl-CoA. Tetradecanoyl-CoA + Acetyl-CoA <=> CoA + 3-Oxopalmitoyl-CoA (R03991, EC 2.3.1.16). Catalysed by acetyl-CoA acyltransferase: atoB_2 (Psuf_059250), Psuf_010940, fadA_1 (Psuf_012070), fadA_2 (Psuf_033610), fadA_3 (Psuf_051990).
5) Tetradecanoyl-CoA => trans-Tetradec-2-enoyl-CoA. Tetradecanoyl-CoA + FAD <=> trans-Tetradec-2-enoyl-CoA + FADH2 (R03990, EC 1.3.8.7, 1.3.8.8). Catalysed by acyl-CoA dehydrogenase: Psuf_000940, acd_1, Psuf_010760, Psuf_012000, acd_2, acd_3, Psuf_065350, acd_4; long-chain-acyl-CoA dehydrogenase: Psuf_050940.
6) trans-Tetradec-2-enoyl-CoA <=> (S)-3-Hydroxytetradecanoyl-CoA. (S)-3-Hydroxytetradecanoyl-CoA <=> trans-Tetradec-2-enoyl-CoA + H2O (R04740, EC 4.2.1.17). Catalysed by enoyl-CoA hydratase: Psuf_047520, Psuf_059350; 3-hydroxyacyl-CoA dehydrogenase / enoyl-CoA hydratase / 3-hydroxybutyryl-CoA epimerase: Psuf_001520.
7) (S)-3-Hydroxytetradecanoyl-CoA <=> 3-Oxotetradecanoyl-CoA. (S)-3-Hydroxytetradecanoyl-CoA + NAD+ <=> 3-Oxotetradecanoyl-CoA + NADH (R04739, EC 1.1.1.35). Catalysed by 3-hydroxyacyl-CoA dehydrogenase / enoyl-CoA hydratase / 3-hydroxybutyryl-CoA epimerase: Psuf_001520.
8) 3-Oxotetradecanoyl-CoA <=> Lauroyl-CoA + Acetyl-CoA. Lauroyl-CoA + Acetyl-CoA <=> CoA + 3-Oxotetradecanoyl-CoA (R03858, EC 2.3.1.16). Catalysed by acetyl-CoA acyltransferase: atoB_2, Psuf_010940, fadA_1, fadA_2, fadA_3.
9) Lauroyl-CoA => 2-trans-Dodecenoyl-CoA. Lauroyl-CoA + FAD <=> 2-trans-Dodecenoyl-CoA + FADH2 (R03857, EC 1.3.8.7, 1.3.8.8). Catalysed by acyl-CoA dehydrogenase: Psuf_000940, acd_1, Psuf_010760, Psuf_012000, acd_2, acd_3, Psuf_065350, acd_4; long-chain-acyl-CoA dehydrogenase: Psuf_050940.
10) 2-trans-Dodecenoyl-CoA <=> (S)-3-Hydroxydodecanoyl-CoA. (S)-3-Hydroxydodecanoyl-CoA <=> 2-trans-Dodecenoyl-CoA + H2O (R04170, EC 4.2.1.17). Catalysed by enoyl-CoA hydratase: Psuf_047520, Psuf_059350; 3-hydroxyacyl-CoA dehydrogenase / enoyl-CoA hydratase / 3-hydroxybutyryl-CoA epimerase: Psuf_001520.
11) (S)-3-Hydroxydodecanoyl-CoA <=> 3-Oxododecanoyl-CoA. (S)-3-Hydroxydodecanoyl-CoA + NAD+ <=> 3-Oxododecanoyl-CoA + NADH + H+ (R04741, EC 1.1.1.35). Catalysed by 3-hydroxyacyl-CoA dehydrogenase / enoyl-CoA hydratase / 3-hydroxybutyryl-CoA epimerase: Psuf_001520.
12) 3-Oxododecanoyl-CoA <=> Decanoyl-CoA + Acetyl-CoA. Decanoyl-CoA + Acetyl-CoA <=> CoA + 3-Oxododecanoyl-CoA (R04742, EC 2.3.1.16). Catalysed by acetyl-CoA acyltransferase: atoB_2, Psuf_010940, fadA_1, fadA_2, fadA_3.
13) Decanoyl-CoA => trans-Dec-2-enoyl-CoA. Decanoyl-CoA + FAD <=> trans-Dec-2-enoyl-CoA + FADH2 (R04754, EC 1.3.8.7, 1.3.8.8). Catalysed by acyl-CoA dehydrogenase: Psuf_000940, acd_1, Psuf_010760, Psuf_012000, acd_2, acd_3, Psuf_065350, acd_4; long-chain-acyl-CoA dehydrogenase: Psuf_050940.
14) trans-Dec-2-enoyl-CoA <=> (S)-Hydroxydecanoyl-CoA. (S)-Hydroxydecanoyl-CoA <=> trans-Dec-2-enoyl-CoA + H2O (R04744, EC 4.2.1.17). Catalysed by enoyl-CoA hydratase: Psuf_047520, Psuf_059350; 3-hydroxyacyl-CoA dehydrogenase / enoyl-CoA hydratase / 3-hydroxybutyryl-CoA epimerase: Psuf_001520.
15) (S)-Hydroxydecanoyl-CoA <=> 3-Oxodecanoyl-CoA. Reaction R04743. No gene is listed for this step.
16) 3-Oxodecanoyl-CoA <=> Octanoyl-CoA + Acetyl-CoA. Octanoyl-CoA + Acetyl-CoA <=> CoA + 3-Oxodecanoyl-CoA (R03778, EC 2.3.1.16). Catalysed by acetyl-CoA acyltransferase: atoB_2, Psuf_010940, fadA_1, fadA_2, fadA_3.
17) Octanoyl-CoA => trans-Oct-2-enoyl-CoA. Octanoyl-CoA + FAD <=> trans-Oct-2-enoyl-CoA + FADH2 (R03777, EC 1.3.8.7, 1.3.8.8). Catalysed by acyl-CoA dehydrogenase: Psuf_000940, acd_1, Psuf_010760, Psuf_012000, acd_2, acd_3, Psuf_065350, acd_4; long-chain-acyl-CoA dehydrogenase: Psuf_050940.
18) trans-Oct-2-enoyl-CoA <=> (S)-3-Hydroxyoctanoyl-CoA. (S)-3-Hydroxyoctanoyl-CoA <=> trans-Oct-2-enoyl-CoA + H2O (R04746, EC 4.2.1.17). Catalysed by enoyl-CoA hydratase: Psuf_047520, Psuf_059350; 3-hydroxyacyl-CoA dehydrogenase / enoyl-CoA hydratase / 3-hydroxybutyryl-CoA epimerase: Psuf_001520.
19) (S)-3-Hydroxyoctanoyl-CoA <=> 3-Oxooctanoyl-CoA. (S)-3-Hydroxyoctanoyl-CoA + NAD+ <=> 3-Oxooctanoyl-CoA + NADH + H+ (R04745, EC 1.1.1.35). Catalysed by 3-hydroxyacyl-CoA dehydrogenase / enoyl-CoA hydratase / 3-hydroxybutyryl-CoA epimerase: Psuf_001520.
20) 3-Oxooctanoyl-CoA <=> Hexanoyl-CoA + Acetyl-CoA. Hexanoyl-CoA + Acetyl-CoA <=> CoA + 3-Oxooctanoyl-CoA (R04747, EC 2.3.1.16). Catalysed by acetyl-CoA acyltransferase: atoB_2, Psuf_010940, fadA_1, fadA_2, fadA_3.
21) Hexanoyl-CoA => trans-Hex-2-enoyl-CoA. Hexanoyl-CoA + FAD <=> trans-Hex-2-enoyl-CoA + FADH2 (R04751, EC 1.3.8.7, 1.3.8.8). Catalysed by acyl-CoA dehydrogenase: Psuf_000940, acd_1, Psuf_010760, Psuf_012000, acd_2, acd_3, Psuf_065350, acd_4; long-chain-acyl-CoA dehydrogenase: Psuf_050940.
22) trans-Hex-2-enoyl-CoA <=> (S)-Hydroxyhexanoyl-CoA. (S)-Hydroxyhexanoyl-CoA <=> trans-Hex-2-enoyl-CoA + H2O (R04749, EC 4.2.1.17). Catalysed by enoyl-CoA hydratase: Psuf_047520, Psuf_059350; 3-hydroxyacyl-CoA dehydrogenase / enoyl-CoA hydratase / 3-hydroxybutyryl-CoA epimerase: Psuf_001520.
23) (S)-Hydroxyhexanoyl-CoA <=> 3-Oxohexanoyl-CoA. (S)-Hydroxyhexanoyl-CoA + NAD+ <=> 3-Oxohexanoyl-CoA + NADH + H+ (R04748, EC 1.1.1.35). Catalysed by 3-hydroxyacyl-CoA dehydrogenase / enoyl-CoA hydratase / 3-hydroxybutyryl-CoA epimerase: Psuf_001520.
24) 3-Oxohexanoyl-CoA <=> Butanoyl-CoA + Acetyl-CoA. Acetyl-CoA + Butanoyl-CoA <=> CoA + 3-Oxohexanoyl-CoA (R01177, EC 2.3.1.16, 2.3.1.9). Catalysed by acetyl-CoA C-acetyltransferase: Psuf_001530, Psuf_034250, atoB_1 (Psuf_042650), Psuf_047010, atoB_2, Psuf_093900; acetyl-CoA acyltransferase: atoB_2, Psuf_010940, fadA_1, fadA_2, fadA_3.
25) Butanoyl-CoA <=> Crotonoyl-CoA. Butanoyl-CoA + FAD <=> FADH2 + Crotonoyl-CoA (R01175, EC 1.3.8.7). Catalysed by acyl-CoA dehydrogenase: Psuf_000940, acd_1, Psuf_010760, Psuf_012000, acd_2, acd_3, Psuf_065350, acd_4.
26) Crotonoyl-CoA <=> (S)-3-Hydroxybutanoyl-CoA. (S)-3-Hydroxybutanoyl-CoA <=> Crotonoyl-CoA + H2O (R03026, EC 4.2.1.17). Catalysed by enoyl-CoA hydratase: Psuf_047520, Psuf_059350; 3-hydroxyacyl-CoA dehydrogenase / enoyl-CoA hydratase / 3-hydroxybutyryl-CoA epimerase: Psuf_001520.
27) (S)-3-Hydroxybutanoyl-CoA <=> Acetoacetyl-CoA. (S)-3-Hydroxybutanoyl-CoA + NAD+ <=> Acetoacetyl-CoA + NADH + H+ (R01975, EC 1.1.1.35). Catalysed by 3-hydroxyacyl-CoA dehydrogenase / enoyl-CoA hydratase / 3-hydroxybutyryl-CoA epimerase: Psuf_001520.
28) Acetoacetyl-CoA <=> Acetyl-CoA. 2 Acetyl-CoA <=> CoA + Acetoacetyl-CoA (R00238, EC 2.3.1.16, 2.3.1.9). Catalysed by acetyl-CoA C-acetyltransferase: Psuf_001530, Psuf_034250, atoB_1, Psuf_047010, atoB_2, Psuf_093900; acetyl-CoA acyltransferase: atoB_2, Psuf_010940, fadA_1, fadA_2, fadA_3.

Fatty acid biosynthesis, initiation (module M00082, complete in this genome)
1) Acetyl-CoA => Malonyl-CoA. ATP + Acetyl-CoA + HCO3- <=> ADP + Orthophosphate + Malonyl-CoA (R00742, EC 6.4.1.2). Catalysed by acetyl-CoA carboxylase, biotin carboxylase subunit: Psuf_032160; acetyl-CoA carboxylase carboxyl transferase subunit beta: Psuf_025350; acetyl-CoA carboxylase biotin carboxyl carrier protein: Psuf_043480; acetyl-CoA/propionyl-CoA/long-chain acyl-CoA carboxylase, biotin carboxylase, biotin carboxyl carrier protein: Psuf_025590; acetyl-CoA/propionyl-CoA carboxylase carboxyl transferase subunit: Psuf_000270, Psuf_014590, Psuf_016750.
2) Malonyl-CoA => Malonyl-[acyl-carrier protein]. Malonyl-CoA + Acyl-carrier protein <=> CoA + Malonyl-[acyl-carrier protein] (R01626, EC 2.3.1.39). Catalysed by [acyl-carrier-protein] S-malonyltransferase: Psuf_000540, Psuf_014550, Psuf_016370, Psuf_016540, Psuf_016630, Psuf_066750, Psuf_066830.
3) From the substrate of step 1: Acetyl-CoA => Acetyl-[acyl-carrier protein]. Reaction R01624. No gene is listed for this step.
4) Acetyl-[acyl-carrier protein] + Malonyl-[acyl-carrier protein] => Acetoacetyl-[acp]. Acetyl-[acyl-carrier protein] + Malonyl-[acyl-carrier protein] <=> Acetoacetyl-[acp] + CO2 + Acyl-carrier protein (R04355, EC 2.3.1.179). Catalysed by 3-oxoacyl-[acyl-carrier-protein] synthase II: Psuf_000360, Psuf_000570, Psuf_001140, Psuf_005130, Psuf_005210, fabF (Psuf_014580), Psuf_016250, fabF-1 (Psuf_016260), Psuf_016380, Psuf_016640, Psuf_018830, Psuf_064600, Psuf_066820.
- Alternative to steps 3-4: Acetyl-CoA + Malonyl-[acyl-carrier protein] => Acetoacetyl-[acp]. Acetyl-CoA + Malonyl-[acyl-carrier protein] <=> Acetoacetyl-[acp] + CoA + CO2 (R10707, EC 2.3.1.180). Catalysed by 3-oxoacyl-[acyl-carrier-protein] synthase III: fabH4_1 (Psuf_014560), Psuf_064500, Psuf_065280, fabH5 (Psuf_091010), fabH4_2 (Psuf_092930).

Further reactions
- Acetoacetyl-[acp] => (3R)-3-Hydroxybutanoyl-[acyl-carrier protein]. (3R)-3-Hydroxybutanoyl-[acyl-carrier protein] + NADP+ <=> Acetoacetyl-[acp] + NADPH + H+ (R04533, EC 1.1.1.100). Catalysed by 3-oxoacyl-[acyl-carrier protein] reductase: fabG_3 (Psuf_002160), Psuf_007180, fabG_6 (Psuf_010780), Psuf_012190, Psuf_027080, fabG_7 (Psuf_034240), Psuf_044610, fabG_8 (Psuf_059120), Psuf_074520, yjdA (Psuf_074750), Psuf_074770, Psuf_078710, fabG_12 (Psuf_090370), fabG_13 (Psuf_092940).
- (3R)-3-Hydroxybutanoyl-[acyl-carrier protein] => But-2-enoyl-[acyl-carrier protein]. (3R)-3-Hydroxybutanoyl-[acyl-carrier protein] <=> But-2-enoyl-[acyl-carrier protein] + H2O (R04428, EC 4.2.1.59). Catalysed by 3-hydroxyacyl-[acyl-carrier-protein] dehydratase: Psuf_092950, Psuf_092960.
- Butyryl-[acp] + Malonyl-[acyl-carrier protein] => 3-Oxohexanoyl-[acp]. Butyryl-[acp] + Malonyl-[acyl-carrier protein] <=> 3-Oxohexanoyl-[acp] + CO2 + Acyl-carrier protein (R04952, EC 2.3.1.179). Catalysed by 3-oxoacyl-[acyl-carrier-protein] synthase II: Psuf_000360, Psuf_000570, Psuf_001140, Psuf_005130, Psuf_005210, fabF, Psuf_016250, fabF-1, Psuf_016380, Psuf_016640, Psuf_018830, Psuf_064600, Psuf_066820.
- 3-Oxohexanoyl-[acp] => (3R)-3-Hydroxyhexanoyl-[acyl-carrier protein]. (3R)-3-Hydroxyhexanoyl-[acyl-carrier protein] + NADP+ <=> 3-Oxohexanoyl-[acp] + NADPH + H+ (R04953, EC 1.1.1.100). Catalysed by 3-oxoacyl-[acyl-carrier protein] reductase: fabG_3, Psuf_007180, fabG_6, Psuf_012190, Psuf_027080, fabG_7, Psuf_044610, fabG_8, Psuf_074520, yjdA, Psuf_074770, Psuf_078710, fabG_12, fabG_13.
- (3R)-3-Hydroxyhexanoyl-[acyl-carrier protein] => trans-Hex-2-enoyl-[acp]. (3R)-3-Hydroxyhexanoyl-[acyl-carrier protein] <=> trans-Hex-2-enoyl-[acp] + H2O (R04954, EC 4.2.1.59). Catalysed by 3-hydroxyacyl-[acyl-carrier-protein] dehydratase: Psuf_092950, Psuf_092960.
- Hexanoyl-[acp] + Malonyl-[acyl-carrier protein] => 3-Oxooctanoyl-[acp]. Hexanoyl-[acp] + Malonyl-[acyl-carrier protein] <=> 3-Oxooctanoyl-[acp] + CO2 + Acyl-carrier protein (R04957, EC 2.3.1.179). Catalysed by 3-oxoacyl-[acyl-carrier-protein] synthase II: Psuf_000360, Psuf_000570, Psuf_001140, Psuf_005130, Psuf_005210, fabF, Psuf_016250, fabF-1, Psuf_016380, Psuf_016640, Psuf_018830, Psuf_064600, Psuf_066820.
- 3-Oxooctanoyl-[acp] => (3R)-3-Hydroxyoctanoyl-[acyl-carrier protein]. (3R)-3-Hydroxyoctanoyl-[acyl-carrier protein] + NADP+ <=> 3-Oxooctanoyl-[acp] + NADPH + H+ (R04536, EC 1.1.1.100). Catalysed by 3-oxoacyl-[acyl-carrier protein] reductase: fabG_3, Psuf_007180, fabG_6, Psuf_012190, Psuf_027080, fabG_7, Psuf_044610, fabG_8, Psuf_074520, yjdA, Psuf_074770, Psuf_078710, fabG_12, fabG_13.
- (3R)-3-Hydroxyoctanoyl-[acyl-carrier protein] => trans-Oct-2-enoyl-[acp]. (3R)-3-Hydroxyoctanoyl-[acyl-carrier protein] <=> trans-Oct-2-enoyl-[acp] + H2O (R04537, EC 4.2.1.59). Catalysed by 3-hydroxyacyl-[acyl-carrier-protein] dehydratase: Psuf_092950, Psuf_092960.
- Octanoyl-[acp] + Malonyl-[acyl-carrier protein] => 3-Oxodecanoyl-[acp]. Octanoyl-[acp] + Malonyl-[acyl-carrier protein] <=> 3-Oxodecanoyl-[acp] + CO2 + Acyl-carrier protein (R04960, EC 2.3.1.179). Catalysed by 3-oxoacyl-[acyl-carrier-protein] synthase II: Psuf_000360, Psuf_000570, Psuf_001140, Psuf_005130, Psuf_005210, fabF, Psuf_016250, fabF-1, Psuf_016380, Psuf_016640, Psuf_018830, Psuf_064600, Psuf_066820.
- 3-Oxodecanoyl-[acp] => (3R)-3-Hydroxydecanoyl-[acyl-carrier protein]. (3R)-3-Hydroxydecanoyl-[acyl-carrier protein] + NADP+ <=> 3-Oxodecanoyl-[acp] + NADPH (R04534, EC 1.1.1.100). Catalysed by 3-oxoacyl-[acyl-carrier protein] reductase: fabG_3, Psuf_007180, fabG_6, Psuf_012190, Psuf_027080, fabG_7, Psuf_044610, fabG_8, Psuf_074520, yjdA, Psuf_074770, Psuf_078710, fabG_12, fabG_13.
- (3R)-3-Hydroxydecanoyl-[acyl-carrier protein] => trans-Dec-2-enoyl-[acp]. (3R)-3-Hydroxydecanoyl-[acyl-carrier protein] <=> trans-Dec-2-enoyl-[acp] + H2O (R04535, EC 4.2.1.59). Catalysed by 3-hydroxyacyl-[acyl-carrier-protein] dehydratase: Psuf_092950, Psuf_092960.
- Decanoyl-[acp] + Malonyl-[acyl-carrier protein] => 3-Oxododecanoyl-[acp]. Decanoyl-[acp] + Malonyl-[acyl-carrier protein] <=> 3-Oxododecanoyl-[acp] + CO2 + Acyl-carrier protein (R04963, EC 2.3.1.179). Catalysed by 3-oxoacyl-[acyl-carrier-protein] synthase II: Psuf_000360, Psuf_000570, Psuf_001140, Psuf_005130, Psuf_005210, fabF, Psuf_016250, fabF-1, Psuf_016380, Psuf_016640, Psuf_018830, Psuf_064600, Psuf_066820.
- 3-Oxododecanoyl-[acp] => (3R)-3-Hydroxydodecanoyl-[acyl-carrier protein]. (3R)-3-Hydroxydodecanoyl-[acyl-carrier protein] + NADP+ <=> 3-Oxododecanoyl-[acp] + NADPH + H+ (R04964, EC 1.1.1.100). Catalysed by 3-oxoacyl-[acyl-carrier protein] reductase: fabG_3, Psuf_007180, fabG_6, Psuf_012190, Psuf_027080, fabG_7, Psuf_044610, fabG_8, Psuf_074520, yjdA, Psuf_074770, Psuf_078710, fabG_12, fabG_13.
- (3R)-3-Hydroxydodecanoyl-[acyl-carrier protein] => trans-Dodec-2-enoyl-[acp]. (3R)-3-Hydroxydodecanoyl-[acyl-carrier protein] <=> trans-Dodec-2-enoyl-[acp] + H2O (R04965, EC 4.2.1.59). Catalysed by 3-hydroxyacyl-[acyl-carrier-protein] dehydratase: Psuf_092950, Psuf_092960.
- Dodecanoyl-[acyl-carrier protein] + Malonyl-[acyl-carrier protein] => 3-Oxotetradecanoyl-[acp]. Dodecanoyl-[acyl-carrier protein] + Malonyl-[acyl-carrier protein] <=> 3-Oxotetradecanoyl-[acp] + CO2 + Acyl-carrier protein (R04726, EC 2.3.1.179). Catalysed by 3-oxoacyl-[acyl-carrier-protein] synthase II: Psuf_000360, Psuf_000570, Psuf_001140, Psuf_005130, Psuf_005210, fabF, Psuf_016250, fabF-1, Psuf_016380, Psuf_016640, Psuf_018830, Psuf_064600, Psuf_066820.
- 3-Oxotetradecanoyl-[acp] => (3R)-3-Hydroxytetradecanoyl-[acyl-carrier protein]. (3R)-3-Hydroxytetradecanoyl-[acyl-carrier protein] + NADP+ <=> 3-Oxotetradecanoyl-[acp] + NADPH + H+ (R04566, EC 1.1.1.100). Catalysed by 3-oxoacyl-[acyl-carrier protein] reductase: fabG_3, Psuf_007180, fabG_6, Psuf_012190, Psuf_027080, fabG_7, Psuf_044610, fabG_8, Psuf_074520, yjdA, Psuf_074770, Psuf_078710, fabG_12, fabG_13.
- (3R)-3-Hydroxytetradecanoyl-[acyl-carrier protein] => trans-Tetradec-2-enoyl-[acp]. (3R)-3-Hydroxytetradecanoyl-[acyl-carrier protein] <=> trans-Tetradec-2-enoyl-[acp] + H2O (R04568, EC 4.2.1.59). Catalysed by 3-hydroxyacyl-[acyl-carrier-protein] dehydratase: Psuf_092950, Psuf_092960.
- Tetradecanoyl-[acp] + Malonyl-[acyl-carrier protein] => 3-Oxohexadecanoyl-[acp]. Tetradecanoyl-[acp] + Malonyl-[acyl-carrier protein] <=> 3-Oxohexadecanoyl-[acp] + CO2 + Acyl-carrier protein (R04968, EC 2.3.1.179). Catalysed by 3-oxoacyl-[acyl-carrier-protein] synthase II: Psuf_000360, Psuf_000570, Psuf_001140, Psuf_005130, Psuf_005210, fabF, Psuf_016250, fabF-1, Psuf_016380, Psuf_016640, Psuf_018830, Psuf_064600, Psuf_066820.
- 3-Oxohexadecanoyl-[acp] => (3R)-3-Hydroxypalmitoyl-[acyl-carrier protein]. (3R)-3-Hydroxypalmitoyl-[acyl-carrier protein] + NADP+ <=> 3-Oxohexadecanoyl-[acp] + NADPH + H+ (R04543, EC 1.1.1.100). Catalysed by 3-oxoacyl-[acyl-carrier protein] reductase: fabG_3, Psuf_007180, fabG_6, Psuf_012190, Psuf_027080, fabG_7, Psuf_044610, fabG_8, Psuf_074520, yjdA, Psuf_074770, Psuf_078710, fabG_12, fabG_13.
- (3R)-3-Hydroxypalmitoyl-[acyl-carrier protein] => trans-Hexadec-2-enoyl-[acp]. (3R)-3-Hydroxypalmitoyl-[acyl-carrier protein] <=> trans-Hexadec-2-enoyl-[acp] + H2O (R04544, EC 4.2.1.59). Catalysed by 3-hydroxyacyl-[acyl-carrier-protein] dehydratase: Psuf_092950, Psuf_092960.
- Hexadecanoic acid => Palmitoyl-CoA. ATP + Hexadecanoic acid + CoA <=> AMP + Palmitoyl-CoA + Diphosphate (R01280, EC 6.2.1.3). Catalysed by long-chain-fatty-acid---CoA ligase: Psuf_010740, Psuf_011020, fadD_1 (Psuf_012780), fadD_2 (Psuf_027550), Psuf_057150, Psuf_059270, Psuf_071710, Psuf_093820.
- Hexadecanoyl-[acp] => 3-Oxostearoyl-[acp]. Hexadecanoyl-[acp] + Malonyl-[acyl-carrier protein] <=> 3-Oxostearoyl-[acp] + Acyl-carrier protein + CO2 (R07762, EC 2.3.1.179). Catalysed by 3-oxoacyl-[acyl-carrier-protein] synthase II: Psuf_000360, Psuf_000570, Psuf_001140, Psuf_005130, Psuf_005210, fabF, Psuf_016250, fabF-1, Psuf_016380, Psuf_016640, Psuf_018830, Psuf_064600, Psuf_066820.
- 3-Oxostearoyl-[acp] => (3R)-3-Hydroxyoctadecanoyl-[acyl-carrier protein]. 3-Oxostearoyl-[acp] + NADPH + H+ <=> (3R)-3-Hydroxyoctadecanoyl-[acyl-carrier protein] + NADP+ (R07763, EC 1.1.1.100). Catalysed by 3-oxoacyl-[acyl-carrier protein] reductase: fabG_3, Psuf_007180, fabG_6, Psuf_012190, Psuf_027080, fabG_7, Psuf_044610, fabG_8, Psuf_074520, yjdA, Psuf_074770, Psuf_078710, fabG_12, fabG_13.
- (3R)-3-Hydroxyoctadecanoyl-[acyl-carrier protein] => (2E)-Octadecenoyl-[acp]. (3R)-3-Hydroxyoctadecanoyl-[acyl-carrier protein] <=> (2E)-Octadecenoyl-[acp] + H2O (R07764, EC 2.3.1.-, 4.2.1.-). Catalysed by 3-hydroxyacyl-[acyl-carrier-protein] dehydratase: Psuf_092950, Psuf_092960.
- Links Stearoyl-CoA and Oleoyl-CoA. Stearoyl-CoA + 2 Ferrocytochrome b5 + Oxygen + 2 H+ <=> Oleoyl-CoA + 2 Ferricytochrome b5 + 2 H2O (R02222, EC 1.14.19.1). Catalysed by stearoyl-CoA desaturase (Delta-9 desaturase): desC_1 (Psuf_026400), desC_2 (Psuf_078920).

Modules complete in this genome
- beta-Oxidation, acyl-CoA synthesis (M00086)
- Fatty acid biosynthesis, initiation (M00082)
- beta-Oxidation (M00087)
